bin30.mdl (vicru93/Community-scale-metabolic-modelling-in-AD): Purine metabolism
Organism: an organism or community that the file does not name
60 reactions and 63 genes.
The model file names no subsystems; reactions are grouped by the subsystem or pathway that their identifiers have in BiGG, VMH, KEGG or MetaCyc, so a group may be only a fragment of its pathway.

1. XTP pyrophosphohydrolase (rxn01962_c0), EC 3.6.1.-, 3.6.1.66, 3.6.1.19
   H2O + XTP => PPi + 2 H+ + XMP  (cytosol)
   Genes: bin30.fa_assembly.RAST.CDS.1114

2. Xanthosine-5'-phosphate:L-glutamine amido-ligase (AMP-forming) (rxn00917_c0), EC 6.3.5.2
   H2O + ATP + L-Glutamine + XMP => PPi + AMP + L-Glutamate + 3 H+ + GMP  (cytosol)
   Genes: bin30.fa_assembly.RAST.CDS.181 or bin30.fa_assembly.RAST.CDS.181

3. Guanosine 5'-monophosphate phosphohydrolase (rxn00913_c0), EC 3.1.3.5
   H2O + GMP => Phosphate + Guanosine  (cytosol)
   Genes: (bin30.fa_assembly.RAST.CDS.2173_mRNA and bin30.fa_assembly.RAST.CDS.744 and bin30.fa_assembly.RAST.CDS.743 and bin30.fa_assembly.RAST.CDS.744_mRNA and bin30.fa_assembly.RAST.CDS.2173 and bin30.fa_assembly.RAST.CDS.743_mRNA) or (bin30.fa_assembly.RAST.CDS.830_mRNA and bin30.fa_assembly.RAST.CDS.830)

4. guanosine:phosphate alpha-D-ribosyltransferase (rxn01548_c0), EC 2.4.2.15, 2.4.2.1
   Phosphate + Guanosine <=> Guanine + Ribose 1-phosphate  (cytosol)
   Genes: bin30.fa_assembly.RAST.CDS.408_mRNA and bin30.fa_assembly.RAST.CDS.408 and bin30.fa_assembly.RAST.CDS.174 and bin30.fa_assembly.RAST.CDS.174_mRNA

5. GMP:diphosphate 5-phospho-alpha-D-ribosyltransferase (rxn00915_c0), EC 2.4.2.22, 2.4.2.8, 2.4.2.7
   PRPP + Guanine => PPi + H+ + GMP  (cytosol)
   Genes: bin30.fa_assembly.RAST.CDS.963_mRNA and bin30.fa_assembly.RAST.CDS.963

6. ATP:GMP phosphotransferase (rxn00239_c0), EC 2.7.4.8
   ATP + H+ + GMP <=> ADP + GDP  (cytosol)
   Genes: bin30.fa_assembly.RAST.CDS.370_mRNA and bin30.fa_assembly.RAST.CDS.370

7. Deoxyguanosine:orthophosphate ribosyltransferase (rxn01446_c0), EC 2.4.2.4, 2.4.2.1
   Phosphate + Deoxyguanosine <=> Guanine + deoxyribose-1-phosphate  (cytosol)
   Genes: bin30.fa_assembly.RAST.CDS.408_mRNA and bin30.fa_assembly.RAST.CDS.408 and bin30.fa_assembly.RAST.CDS.174 and bin30.fa_assembly.RAST.CDS.174_mRNA

8. Deoxyadenosine:orthophosphate ribosyltransferase (rxn01859_c0), EC 2.4.2.1
   Phosphate + Deoxyadenosine <=> Adenine + deoxyribose-1-phosphate  (cytosol)
   Genes: bin30.fa_assembly.RAST.CDS.408_mRNA and bin30.fa_assembly.RAST.CDS.408 and bin30.fa_assembly.RAST.CDS.174 and bin30.fa_assembly.RAST.CDS.174_mRNA

9. AMP phosphoribohydrolase (rxn00131_c0), EC 3.2.2.4
   H2O + AMP <=> ribose-5-phosphate + Adenine  (cytosol)
   Genes: bin30.fa_assembly.RAST.CDS.1364_mRNA and bin30.fa_assembly.RAST.CDS.1364

10. AMP:diphosphate phospho-D-ribosyltransferase (rxn00139_c0), EC 2.4.2.7, 2.4.2.8
   PRPP + Adenine => PPi + AMP + H+  (cytosol)
   Genes: bin30.fa_assembly.RAST.CDS.97_mRNA and bin30.fa_assembly.RAST.CDS.97

11. Adenosine:phosphate alpha-D-ribosyltransferase (rxn01138_c0), EC 2.4.2.1
   Phosphate + Adenosine <=> Adenine + Ribose 1-phosphate  (cytosol)
   Genes: bin30.fa_assembly.RAST.CDS.408_mRNA and bin30.fa_assembly.RAST.CDS.408 and bin30.fa_assembly.RAST.CDS.174 and bin30.fa_assembly.RAST.CDS.174_mRNA

12. inosine:phosphate alpha-D-ribosyltransferase (rxn01358_c0), EC 2.4.2.15, 2.4.2.1
   Phosphate + Inosine <=> HYXN + Ribose 1-phosphate  (cytosol)
   Genes: bin30.fa_assembly.RAST.CDS.408_mRNA and bin30.fa_assembly.RAST.CDS.408 and bin30.fa_assembly.RAST.CDS.174 and bin30.fa_assembly.RAST.CDS.174_mRNA

13. IMP:diphosphate phospho-D-ribosyltransferase (rxn00836_c0), EC 2.4.2.8
   PRPP + HYXN => PPi + H+ + IMP  (cytosol)
   Genes: bin30.fa_assembly.RAST.CDS.963_mRNA and bin30.fa_assembly.RAST.CDS.963

14. IMP:L-aspartate ligase (GDP-forming) (rxn00838_c0), EC 6.3.4.4
   GTP + L-Aspartate + IMP => Phosphate + GDP + 2 H+ + Adenylosuccinate  (cytosol)
   Genes: bin30.fa_assembly.RAST.CDS.1485_mRNA and bin30.fa_assembly.RAST.CDS.1485

15. N6-(1,2-dicarboxyethyl)AMP AMP-lyase (fumarate-forming) (rxn00800_c0), EC 4.3.2.2
   Adenylosuccinate <=> AMP + Fumarate  (cytosol)
   Genes: bin30.fa_assembly.RAST.CDS.1724 or bin30.fa_assembly.RAST.CDS.1724

16. 1-(5'-Phosphoribosyl)-5-amino-4-(N-succinocarboxamide)-imidazole AMP-lyase (rxn03136_c0), EC 4.3.2.2
   SAICAR <=> H+ + Fumarate + AICAR  (cytosol)
   Genes: bin30.fa_assembly.RAST.CDS.1724

17. 1-(5'-Phosphoribosyl)-5-amino-4-imidazolecarboxamide:pyrophosphate phosphoribosyltransferase (rxn03039_c0), EC 2.4.2.7
   PPi + H+ + AICAR <=> PRPP + 5-Amino-4-imidazolecarboxyamide  (cytosol)
   Genes: bin30.fa_assembly.RAST.CDS.97_mRNA and bin30.fa_assembly.RAST.CDS.97

18. 5-phosphoribosylamine:diphosphate phospho-alpha-D-ribosyltransferase (glutamate-amidating) (rxn00790_c0), EC 2.4.2.14
   H2O + L-Glutamine + PRPP => PPi + L-Glutamate + H+ + 5-Phosphoribosylamine  (cytosol)
   Genes: bin30.fa_assembly.RAST.CDS.845 and bin30.fa_assembly.RAST.CDS.845_mRNA

19. 5-Phospho-D-ribosylamine:glycine ligase (ADP-forming) (rxn02895_c0), EC 6.3.4.13
   ATP + Glycine + 5-Phosphoribosylamine => ADP + Phosphate + H+ + GAR  (cytosol)
   Genes: bin30.fa_assembly.RAST.CDS.826_mRNA and bin30.fa_assembly.RAST.CDS.826

20. 10-Formyltetrahydrofolate:5'-phosphoribosylglycinamide formyltransferase (rxn03004_c0), EC 2.1.2.2
   10-Formyltetrahydrofolate + GAR <=> H+ + Tetrahydrofolate + N-Formyl-GAR  (cytosol)
   Genes: bin30.fa_assembly.RAST.CDS.836 and bin30.fa_assembly.RAST.CDS.836_mRNA

21. 10-Formyltetrahydrofolate:5'-phosphoribosyl-5-amino-4-imidazolecarboxamide formyltransferase (rxn03137_c0), EC 2.1.2.3
   10-Formyltetrahydrofolate + AICAR <=> Tetrahydrofolate + FAICAR  (cytosol)
   Genes: bin30.fa_assembly.RAST.CDS.1275

22. IMP 1,2-hydrolase (decyclizing) (rxn00832_c0), EC 2.1.2.3, 3.5.4.10
   H2O + IMP <=> FAICAR  (cytosol)
   Genes: bin30.fa_assembly.RAST.CDS.1275

23. 5'-Phosphoribosylformylglycinamide:L-glutamine amido-ligase (ADP-forming) (rxn03084_c0), EC 6.3.5.3
   H2O + ATP + L-Glutamine + N-Formyl-GAR => ADP + Phosphate + L-Glutamate + H+ + 5'-Phosphoribosylformylglycinamidine  (cytosol)
   Genes: bin30.fa_assembly.RAST.CDS.987 and bin30.fa_assembly.RAST.CDS.1978

24. 2-(Formamido)-N1-(5-phosphoribosyl)acetamidine cyclo-ligase (ADP-forming) (rxn02937_c0), EC 6.3.3.1
   ATP + 5'-Phosphoribosylformylglycinamidine => ADP + Phosphate + H+ + AIR  (cytosol)
   Genes: bin30.fa_assembly.RAST.CDS.871_mRNA and bin30.fa_assembly.RAST.CDS.871

25. Inosine 5'-monophosphate phosphohydrolase (rxn00831_c0), EC 3.1.3.5, 3.1.3.99
   H2O + IMP => Phosphate + Inosine  (cytosol)
   Genes: (bin30.fa_assembly.RAST.CDS.2173_mRNA and bin30.fa_assembly.RAST.CDS.744 and bin30.fa_assembly.RAST.CDS.743 and bin30.fa_assembly.RAST.CDS.744_mRNA and bin30.fa_assembly.RAST.CDS.2173 and bin30.fa_assembly.RAST.CDS.743_mRNA) or (bin30.fa_assembly.RAST.CDS.830_mRNA and bin30.fa_assembly.RAST.CDS.830)

26. IMP:NAD+ oxidoreductase (rxn00834_c0), EC 1.1.1.205
   H2O + NAD + IMP <=> NADH + H+ + XMP  (cytosol)
   Genes: bin30.fa_assembly.RAST.CDS.1849

27. Xanthosine 5'-phosphate phosphohydrolase (rxn01961_c0), EC 3.1.3.5
   H2O + XMP => Phosphate + Xanthosine  (cytosol)
   Genes: (bin30.fa_assembly.RAST.CDS.2173_mRNA and bin30.fa_assembly.RAST.CDS.744 and bin30.fa_assembly.RAST.CDS.743 and bin30.fa_assembly.RAST.CDS.744_mRNA and bin30.fa_assembly.RAST.CDS.2173 and bin30.fa_assembly.RAST.CDS.743_mRNA) or (bin30.fa_assembly.RAST.CDS.830_mRNA and bin30.fa_assembly.RAST.CDS.830)

28. Xanthosine:orthophosphate ribosyltransferase (rxn01649_c0), EC 2.4.2.1, 2.4.2.-
   Phosphate + Xanthosine <=> XAN + Ribose 1-phosphate  (cytosol)
   Genes: bin30.fa_assembly.RAST.CDS.408_mRNA and bin30.fa_assembly.RAST.CDS.408 and bin30.fa_assembly.RAST.CDS.174 and bin30.fa_assembly.RAST.CDS.174_mRNA

29. Deoxyinosine:orthophosphate ribosyltransferase (rxn01985_c0), EC 2.4.2.4, 2.4.2.1
   Phosphate + Deoxyinosine <=> HYXN + deoxyribose-1-phosphate  (cytosol)
   Genes: bin30.fa_assembly.RAST.CDS.408_mRNA and bin30.fa_assembly.RAST.CDS.408 and bin30.fa_assembly.RAST.CDS.174 and bin30.fa_assembly.RAST.CDS.174_mRNA

30. guanosine-3',5'-bis(diphosphate) 3'-diphosphohydrolase (rxn00242_c0), EC 3.1.7.2
   H2O + Guanosine 3',5'-bis(diphosphate) => PPi + GDP  (cytosol)
   Genes: bin30.fa_assembly.RAST.CDS.1717

31. ATP:AMP phosphotransferase (rxn00097_c0), EC 2.7.4.3
   ATP + AMP + H+ <=> 2 ADP  (cytosol)
   Genes: bin30.fa_assembly.RAST.CDS.1552 and bin30.fa_assembly.RAST.CDS.1552_mRNA

32. ATP:GDP phosphotransferase (rxn00237_c0), EC 2.7.4.6
   ATP + GDP <=> ADP + GTP  (cytosol)
   Genes: bin30.fa_assembly.RAST.CDS.1227_mRNA and bin30.fa_assembly.RAST.CDS.1227

33. Adenosine 5'-monophosphate phosphohydrolase (rxn00132_c0), EC 3.1.3.5
   H2O + AMP => Phosphate + Adenosine  (cytosol)
   Genes: (bin30.fa_assembly.RAST.CDS.2173_mRNA and bin30.fa_assembly.RAST.CDS.744 and bin30.fa_assembly.RAST.CDS.743 and bin30.fa_assembly.RAST.CDS.744_mRNA and bin30.fa_assembly.RAST.CDS.2173 and bin30.fa_assembly.RAST.CDS.743_mRNA) or (bin30.fa_assembly.RAST.CDS.830_mRNA and bin30.fa_assembly.RAST.CDS.830)

34. 5-carboxyamino-1-(5-phospho-D-ribosyl)imidazole carboxymutase (rxn05115_c0), EC 5.4.99.18
   5-phosphoribosyl-5-carboxyaminoimidazole <=> 5'-Phosphoribosyl-4-carboxy-5-aminoimidazole  (cytosol)
   Genes: bin30.fa_assembly.RAST.CDS.632 and bin30.fa_assembly.RAST.CDS.632_mRNA

35. 1-(5-Phosphoribosyl)-5-amino-4-carboxyimidazole:L-aspartate ligase (ADP-forming) (rxn03147_c0), EC 6.3.2.6
   ATP + L-Aspartate + 5'-Phosphoribosyl-4-carboxy-5-aminoimidazole => ADP + Phosphate + H+ + SAICAR  (cytosol)
   Genes: bin30.fa_assembly.RAST.CDS.843 and bin30.fa_assembly.RAST.CDS.843_mRNA

36. ATP:IDP phosphotransferase (rxn00515_c0), EC 2.7.4.6
   ATP + IDP <=> ADP + ITP  (cytosol)
   Genes: bin30.fa_assembly.RAST.CDS.1227_mRNA and bin30.fa_assembly.RAST.CDS.1227

37. Inosine 5'-triphosphate pyrophosphohydrolase (rxn00514_c0), EC 3.6.1.8, 3.6.1.-, 3.6.1.19
   H2O + ITP => PPi + 2 H+ + IMP  (cytosol)
   Genes: bin30.fa_assembly.RAST.CDS.1114

38. ADPribose ribophosphohydrolase (rxn00775_c0), EC 3.6.1.13, 3.6.1.-, 3.6.1.21, 3.6.1.53
   H2O + ADPribose => AMP + 2 H+ + ribose-5-phosphate  (cytosol)
   Genes: bin30.fa_assembly.RAST.CDS.1294 and bin30.fa_assembly.RAST.CDS.1294_mRNA

39. GTP:pyruvate 2-O-phosphotransferase (rxn00304_c0), EC 2.7.1.40
   Pyruvate + GTP => GDP + Phosphoenolpyruvate + H+  (cytosol)
   Genes: bin30.fa_assembly.RAST.CDS.696 and bin30.fa_assembly.RAST.CDS.696_mRNA

40. dGTP:pyruvate 2-O-phosphotransferase (rxn01354_c0), EC 2.7.1.40
   Pyruvate + dGTP <=> Phosphoenolpyruvate + H+ + dGDP  (cytosol)
   Genes: bin30.fa_assembly.RAST.CDS.696 and bin30.fa_assembly.RAST.CDS.696_mRNA

41. dATP:pyruvate 2-O-phosphotransferase (rxn00840_c0), EC 2.7.1.40
   Pyruvate + dATP <=> Phosphoenolpyruvate + H+ + dADP  (cytosol)
   Genes: bin30.fa_assembly.RAST.CDS.696 and bin30.fa_assembly.RAST.CDS.696_mRNA

42. ATP:dAMP phosphotransferase (rxn01127_c0), EC 2.7.4.3, 2.7.4.11
   ATP + H+ + dAMP <=> ADP + dADP  (cytosol)
   Genes: bin30.fa_assembly.RAST.CDS.1552 and bin30.fa_assembly.RAST.CDS.1552_mRNA

43. ATP:dADP phosphotransferase (rxn00839_c0), EC 2.7.4.6
   ATP + dADP <=> ADP + dATP  (cytosol)
   Genes: bin30.fa_assembly.RAST.CDS.1227_mRNA and bin30.fa_assembly.RAST.CDS.1227

44. ATP:(d)GMP phosphotransferase (rxn01509_c0), EC 2.7.4.12, 2.7.4.8
   ATP + H+ + dGMP <=> ADP + dGDP  (cytosol)
   Genes: bin30.fa_assembly.RAST.CDS.370_mRNA and bin30.fa_assembly.RAST.CDS.370

45. ATP:dGDP phosphotransferase (rxn01353_c0), EC 2.7.4.6
   ATP + dGDP <=> ADP + dGTP  (cytosol)
   Genes: bin30.fa_assembly.RAST.CDS.1227_mRNA and bin30.fa_assembly.RAST.CDS.1227

46. dGTP triphosphohydrolase (rxn01352_c0), EC 3.1.5.1
   H2O + dGTP <=> Deoxyguanosine + Triphosphate  (cytosol)
   Genes: bin30.fa_assembly.RAST.CDS.846 and bin30.fa_assembly.RAST.CDS.846_mRNA

47. 2'-Deoxyguanosine 5'-triphosphate diphosphohydrolase (rxn01351_c0), EC 3.6.1.-, 3.6.1.19
   H2O + dGTP => PPi + 2 H+ + dGMP  (cytosol)
   Genes: bin30.fa_assembly.RAST.CDS.395 and bin30.fa_assembly.RAST.CDS.395_mRNA

48. 2'-Deoxyguanosine 5'-monophosphate phosphohydrolase (rxn01445_c0), EC 3.1.3.5
   H2O + dGMP => Phosphate + Deoxyguanosine  (cytosol)
   Genes: (bin30.fa_assembly.RAST.CDS.2173_mRNA and bin30.fa_assembly.RAST.CDS.744 and bin30.fa_assembly.RAST.CDS.743 and bin30.fa_assembly.RAST.CDS.744_mRNA and bin30.fa_assembly.RAST.CDS.2173 and bin30.fa_assembly.RAST.CDS.743_mRNA) or (bin30.fa_assembly.RAST.CDS.830_mRNA and bin30.fa_assembly.RAST.CDS.830)

49. ATP:GTP 3'-diphosphotransferase (rxn00303_c0), EC 2.7.6.5
   ATP + GTP => AMP + 2 H+ + Guanosine 5'-triphosphate,3'-diphosphate  (cytosol)
   Genes: bin30.fa_assembly.RAST.CDS.1611 or bin30.fa_assembly.RAST.CDS.1717

50. ATP diphosphate-lyase (cyclizing; 3',5'-cyclic-AMP-forming) (rxn00065_c0), EC 4.6.1.1
   ATP => PPi + H+ + cAMP  (cytosol)
   Genes: bin30.fa_assembly.RAST.CDS.2212 and bin30.fa_assembly.RAST.CDS.2212_mRNA

51. GTP phosphohydrolase (vesicle-releasing) (rxn00241_c0), EC 3.6.5.1, 3.6.5.6, 3.6.1.15, 3.6.5.4, 3.6.1.5, 3.6.5.3, 3.6.5.2, 3.6.5.5
   H2O + GTP => Phosphate + GDP + H+  (cytosol)
   Genes: bin30.fa_assembly.RAST.CDS.1884_mRNA and bin30.fa_assembly.RAST.CDS.1884

52. 2'-Deoxyadenosine 5'-monophosphate phosphohydrolase (rxn01507_c0), EC 3.1.3.5
   H2O + dAMP => Phosphate + Deoxyadenosine  (cytosol)
   Genes: (bin30.fa_assembly.RAST.CDS.2173_mRNA and bin30.fa_assembly.RAST.CDS.744 and bin30.fa_assembly.RAST.CDS.743 and bin30.fa_assembly.RAST.CDS.744_mRNA and bin30.fa_assembly.RAST.CDS.2173 and bin30.fa_assembly.RAST.CDS.743_mRNA) or (bin30.fa_assembly.RAST.CDS.830_mRNA and bin30.fa_assembly.RAST.CDS.830)

53. GTP diphosphohydrolase (diphosphate-forming) (rxn00301_c0), EC 3.6.1.8, 3.6.1.19
   H2O + GTP => PPi + 2 H+ + GMP  (cytosol)
   Genes: bin30.fa_assembly.RAST.CDS.395 and bin30.fa_assembly.RAST.CDS.395_mRNA

54. 2'-Deoxyguanosine 5'-diphosphate:oxidized-thioredoxin 2'-oxidoreductase (rxn05233_c0), EC 1.17.4.1
   GDP + trdrd => H2O + dGDP + trdox  (cytosol)
   Genes: bin30.fa_assembly.RAST.CDS.1348 and bin30.fa_assembly.RAST.CDS.28 and bin30.fa_assembly.RAST.CDS.386 and bin30.fa_assembly.RAST.CDS.2134

55. ATP diphosphohydrolase (diphosphate-forming) (rxn00063_c0), EC 3.6.1.8
   H2O + ATP => PPi + AMP + 2 H+  (cytosol)
   Genes: bin30.fa_assembly.RAST.CDS.395 and bin30.fa_assembly.RAST.CDS.395_mRNA

56. ATP:dIDP phosphotransferase (rxn02517_c0), EC 2.7.4.6
   ATP + dIDP <=> ADP + dITP  (cytosol)
   Genes: bin30.fa_assembly.RAST.CDS.1227_mRNA and bin30.fa_assembly.RAST.CDS.1227

57. 2'-Deoxyinosine-5'-triphosphate pyrophosphohydrolase (rxn02518_c0), EC 3.6.1.-, 3.6.1.19
   H2O + dITP => PPi + 2 H+ + dIMP  (cytosol)
   Genes: bin30.fa_assembly.RAST.CDS.1114

58. rxn04457 (rxn04457_c0)
   5-Hydroxy-2-oxo-4-ureido-2,5-dihydro-1H-imidazole-5-carboxylate => CO2 + (R)-Allantoin  (cytosol)

59. ATP hydrolysis (rxn00062_c0), EC 3.6.4.5, 3.6.3.29, 3.6.3.55, 3.6.3.21, 3.6.3.46, 3.6.3.50, 3.6.4.13, 3.6.3.11, 3.6.3.23, 3.6.3.27, 3.6.3.31, 3.6.3.37, 3.6.3.52, 3.6.3.34, 3.6.4.7, 3.6.4.3, 3.6.1.8, 3.6.3.28, 3.6.4.1, 3.6.3.12, 3.6.3.33, 3.6.3.4, 3.6.3.54, 3.6.4.4, 3.6.3.36, 3.6.1.5, 3.6.3.19, 3.6.3.38, 3.6.3.44, 3.6.3.51, 3.6.4.2, 3.6.3.35, 3.6.3.18, 3.6.3.6, 3.6.3.15, 3.6.3.40, 3.6.3.14, 3.6.3.32, 3.6.3.10, 3.6.3.22, 3.6.3.41, 3.6.3.5, 3.6.3.49, 3.6.4.10, 3.6.3.30, 3.6.3.43, 3.6.3.16, 3.6.3.53, 3.6.3.9, 3.6.3.20, 3.6.3.24, 3.6.3.2, 3.6.3.47, 3.6.1.15, 3.6.4.8, 3.6.4.9, 3.6.3.1, 3.6.3.39, 3.6.4.12, 3.6.4.6, 3.6.1.3, 3.6.3.48, 3.6.3.26, 3.6.3.25, 3.6.3.42, 3.6.3.8, 3.6.3.7, 3.6.3.17, 3.6.4.11, 3.6.3.3
   ATP + H2O => ADP + Phosphate + H+  (cytosol)

60. 2'-Deoxyadenosine 5'-diphosphate:oxidized-thioredoxin 2'-oxidoreductase (rxn05231_c0), EC 1.17.4.1
   ADP + trdrd => H2O + dADP + trdox  (cytosol)

Genes: bin30.fa_assembly.RAST.CDS.963_mRNA, bin30.fa_assembly.RAST.CDS.963, bin30.fa_assembly.RAST.CDS.408_mRNA, bin30.fa_assembly.RAST.CDS.408, bin30.fa_assembly.RAST.CDS.174, bin30.fa_assembly.RAST.CDS.174_mRNA, bin30.fa_assembly.RAST.CDS.1724, bin30.fa_assembly.RAST.CDS.97_mRNA, bin30.fa_assembly.RAST.CDS.97, bin30.fa_assembly.RAST.CDS.1114, bin30.fa_assembly.RAST.CDS.1717, bin30.fa_assembly.RAST.CDS.1552, bin30.fa_assembly.RAST.CDS.1552_mRNA, bin30.fa_assembly.RAST.CDS.2173_mRNA, bin30.fa_assembly.RAST.CDS.744, bin30.fa_assembly.RAST.CDS.743, bin30.fa_assembly.RAST.CDS.744_mRNA, bin30.fa_assembly.RAST.CDS.2173, bin30.fa_assembly.RAST.CDS.743_mRNA, bin30.fa_assembly.RAST.CDS.830_mRNA, bin30.fa_assembly.RAST.CDS.830, bin30.fa_assembly.RAST.CDS.1364_mRNA, bin30.fa_assembly.RAST.CDS.1364, bin30.fa_assembly.RAST.CDS.696, bin30.fa_assembly.RAST.CDS.696_mRNA, bin30.fa_assembly.RAST.CDS.181, bin30.fa_assembly.RAST.CDS.845, bin30.fa_assembly.RAST.CDS.845_mRNA, bin30.fa_assembly.RAST.CDS.1227_mRNA, bin30.fa_assembly.RAST.CDS.1227, bin30.fa_assembly.RAST.CDS.1485_mRNA, bin30.fa_assembly.RAST.CDS.1485, bin30.fa_assembly.RAST.CDS.846, bin30.fa_assembly.RAST.CDS.846_mRNA, bin30.fa_assembly.RAST.CDS.370_mRNA, bin30.fa_assembly.RAST.CDS.370, bin30.fa_assembly.RAST.CDS.843, bin30.fa_assembly.RAST.CDS.843_mRNA, bin30.fa_assembly.RAST.CDS.1275, bin30.fa_assembly.RAST.CDS.632, bin30.fa_assembly.RAST.CDS.632_mRNA, bin30.fa_assembly.RAST.CDS.1294, bin30.fa_assembly.RAST.CDS.1294_mRNA, bin30.fa_assembly.RAST.CDS.826_mRNA, bin30.fa_assembly.RAST.CDS.826, bin30.fa_assembly.RAST.CDS.1611, bin30.fa_assembly.RAST.CDS.2212, bin30.fa_assembly.RAST.CDS.2212_mRNA, bin30.fa_assembly.RAST.CDS.871_mRNA, bin30.fa_assembly.RAST.CDS.871, bin30.fa_assembly.RAST.CDS.1849, bin30.fa_assembly.RAST.CDS.1884_mRNA, bin30.fa_assembly.RAST.CDS.1884, bin30.fa_assembly.RAST.CDS.395, bin30.fa_assembly.RAST.CDS.395_mRNA, bin30.fa_assembly.RAST.CDS.987, bin30.fa_assembly.RAST.CDS.1978, bin30.fa_assembly.RAST.CDS.1348, bin30.fa_assembly.RAST.CDS.28, bin30.fa_assembly.RAST.CDS.386, bin30.fa_assembly.RAST.CDS.2134, bin30.fa_assembly.RAST.CDS.836, bin30.fa_assembly.RAST.CDS.836_mRNA